Pathway: Selenocompound metabolism - Escherichia coli K-12 MG1655
KEGG pathway eco00450
Organism: Escherichia coli K-12 MG1655 (Prokaryotes > Bacteria > Enterobacteria > Escherichia)
Class: Metabolism > Metabolism of other amino acids

Reactions:
L-Selenocysteine => L-Alanine + Hydrogen selenide. L-Selenocysteine + Reduced acceptor <=> Hydrogen selenide + L-Alanine + Acceptor (R03599, EC 4.4.1.16). Catalysed by cysteine desulfurase / selenocysteine lyase: sufS (b1680).
Hydrogen selenide => Selenophosphoric acid. ATP + Hydrogen selenide + H2O <=> AMP + Selenophosphoric acid + Orthophosphate (R03595, EC 2.7.9.3). Catalysed by selenide, water dikinase: selD (b1764).
L-Seryl-tRNA(Sec) + Selenophosphoric acid => L-Selenocysteinyl-tRNA(Sec). L-Seryl-tRNA(Sec) + Selenophosphoric acid <=> L-Selenocysteinyl-tRNA(Sec) + Orthophosphate (R08219, EC 2.9.1.1). Catalysed by L-seryl-tRNA(Ser) seleniumtransferase: selA (b3591).
Selenate => Adenylyl selenate. ATP + Selenate <=> Diphosphate + Adenylyl selenate (R04929, EC 2.7.7.4). Catalysed by sulfate adenylyltransferase subunit 1: cysN (b2751); sulfate adenylyltransferase subunit 2: cysD (b2752).
L-Selenocysteine => L-Selenocystathionine. O-Phosphorylhomoserine + L-Selenocysteine <=> L-Selenocystathionine + Orthophosphate (R04944, EC 2.5.1.48). Catalysed by cystathionine gamma-synthase: metB (b3939).
L-Selenocystathionine => Selenohomocysteine. L-Selenocystathionine + H2O <=> Selenohomocysteine + Ammonia + Pyruvate (R04941, EC 4.4.1.13). Catalysed by cysteine-S-conjugate beta-lyase: metC (b3008); cysteine-S-conjugate beta-lyase: malY (b1622).
Selenohomocysteine => L-Selenomethionine. Selenohomocysteine + 5-Methyltetrahydropteroyltri-L-glutamate <=> L-Selenomethionine + Tetrahydropteroyltri-L-glutamate (R09365, EC 2.1.1.13, 2.1.1.14). Catalysed by 5-methyltetrahydrofolate--homocysteine methyltransferase: metH (b4019); 5-methyltetrahydropteroyltriglutamate--homocysteine methyltransferase: metE (b3829).
L-Selenomethionine => Selenomethionyl-tRNA(Met). ATP + L-Selenomethionine + tRNA(Met) <=> AMP + Diphosphate + Selenomethionyl-tRNA(Met) (R04773, EC 6.1.1.10). Catalysed by methionyl-tRNA synthetase: metG (b2114).
L-Selenocysteine => L-Selenocystathionine. O-Succinyl-L-homoserine + L-Selenocysteine <=> L-Selenocystathionine + Succinate (R04946, EC 2.5.1.48). Catalysed by cystathionine gamma-synthase: metB.
Selenate => Selenite. Selenite + H2O + Ferricytochrome c <=> Selenate + Ferrocytochrome c (R07229, EC 1.97.1.9). Catalysed by Tat-targeted selenate reductase subunit YnfE: ynfE (b1587); Tat-targeted selenate reductase subunit YnfF: ynfF (b1588); putative selenate reductase: ygfK (b2878); putative selenate reductase molybdopterin-binding subunit: xdhD (b2881); putative selenate reductase FAD-binding subunit: ygfM (b2880).
Selenite => Hydrogen selenide. Hydrogen selenide + 3 NADP+ + 3 H2O <=> Selenite + 3 NADPH + 5 H+ (R03596, EC 1.8.1.9). Catalysed by thioredoxin reductase (NADPH): trxB (b0888).
Methylselenic acid => Methaneselenol. 2 NADPH + 2 H+ + Methylselenic acid <=> 2 NADP+ + 2 H2O + Methaneselenol (R09372, EC 1.8.1.9). Catalysed by thioredoxin reductase (NADPH): trxB.

Compounds on the reference map, across all species:
Protein; L-Alanine; Hydrogen selenide; Dimethyl selenide; Selenophosphoric acid; L-Selenomethionine; Selenomethionyl-tRNA(Met); Selenite; Adenylyl selenate; L-Selenocysteine; Se-Methyl-L-selenocysteine; Se-Methylselenomethionine; gamma-Glutamyl-Se-methylselenocysteine; Selenate; Selenohomocysteine; L-Selenocystathionine; Methaneselenol; L-Seryl-tRNA(Sec); L-Selenocysteinyl-tRNA(Sec); O-Phosphoseryl-tRNA(Sec); Selenodiglutathione; Glutathioselenol; Trimethylselenonium; 1-Methylseleno-N-acetyl-D-galactosamine; Methylselenic acid; Methylselenopyruvate; Methylselenocysteine Se-oxide

References:
Hoefig CS et al. Comparison of different selenocompounds with respect to nutritional value vs. toxicity using liver cells in culture. J Nutr Biochem 22:945-55 (2011) doi:10.1016/j.jnutbio.2010.08.006
McKenzie MJ et al. Accumulation of an organic anticancer selenium compound in a transgenic Solanaceous species shows wider applicability of the selenocysteine methyltransferase transgene from selenium hyperaccumulators. Transgenic Res 18:407-24 (2009) doi:10.1007/s11248-008-9233-0
Pinto JT et al. Chemopreventive mechanisms of alpha-keto acid metabolites of naturally occurring organoselenium compounds. Amino Acids 41:29-41 (2011) doi:10.1007/s00726-010-0578-3
Suzuki KT et al. Selenocysteine beta-lyase and methylselenol demethylase in the metabolism of Se-methylated selenocompounds into selenide. Biochim Biophys Acta 1770:1053-61 (2007) doi:10.1016/j.bbagen.2007.03.007
Gromer S and Gross JH. Methylseleninate is a substrate rather than an inhibitor of mammalian thioredoxin reductase. Implications for the antitumor effects of selenium. J Biol Chem 277:9701-6 (2002) doi:10.1074/jbc.M109234200
